Pathway: Hippo signaling pathway - multiple species - Pteropus vampyrus (Indian flying fox)
KEGG pathway pgig04392
Organism: Pteropus vampyrus (Indian flying fox) (Eukaryotes > Animals > Mammals > Chiroptera)
Derived from the reference map by orthology, which does not show that the pathway is active here.
Class: Environmental Information Processing > Signal transduction

Interactions and regulation (reference wiring, genes placed by orthology):
  Key: -> activation, -| inhibition, => induced expression, =| repressed expression, --- binding, -+- dissociation, ..> indirect effect, -/- lost interaction, ... state change.
  DCHS1/DCHS2 -> the complex of WWC1 + NF2 + FRMD1/FRMD6 (indirect effect)
  RASSF1 -> STK3
  STK3 -> LATS1/LATS2; MOB1B/MOB1A (phosphorylation)
  LATS1/LATS2 -| YAP1/WWTR1 (phosphorylation)
  RASSF6 -| STK3
  FAT4 -> the complex of WWC1 + NF2 + FRMD1/FRMD6 (indirect effect)
  120614818 [CSNK1E] -> the complex of WWC1 + NF2 + FRMD1/FRMD6 (indirect effect)
  WWC1 -> the complex of SAV1 + STK3 (indirect effect)
  RASSF4/RASSF2 -| STK3
  LATS1/LATS2 -| YAP1 (phosphorylation)
  LIMD1/AJUBA/120622843 [AJUBA] -| SAV1; LATS1/LATS2
  YAP1/WWTR1 --- TEAD3 group (TEAD3, TEAD1, TEAD4, TEAD2)
  DCHS1/DCHS2 -> the complex of WWC1 + NF2 (indirect effect)
  FAT4 -> the complex of WWC1 + NF2 (indirect effect)
  120614818 [CSNK1E] -> the complex of WWC1 + NF2 (indirect effect)
  WWC1 -> the complex of SAV1 + STK3 (indirect effect)
  YAP1 --- TEAD3 group
  LATS1/LATS2 -| YAP1
  PAK1 -> TEAD3 group (indirect effect)

Genes:
  PAK1 (120590385): serine/threonine-protein kinase PAK 1 isoform X1 [K04409; EC 2.7.11.1]
  STK3 (120595596): serine/threonine-protein kinase 3 isoform X1 [K04412]
  MOB1B (120588175): MOB kinase activator 1B isoform X1 [K06685]
  MOB1A (120594628): MOB kinase activator 1A isoform X1 [K06685]
  LATS1 (120589373): serine/threonine-protein kinase LATS1 [K08791; EC 2.7.11.1]
  LATS2 (120602889): serine/threonine-protein kinase LATS2 isoform X1 [K08791; EC 2.7.11.1]
  120614818: casein kinase I isoform X1 [K08960; EC 2.7.11.1]
  TEAD3 (120597687): transcriptional enhancer factor TEF-5 isoform X1 [K09448]
  TEAD1 (120603218): transcriptional enhancer factor TEF-1 isoform X1 [K09448]
  TEAD4 (120607324): transcriptional enhancer factor TEF-3 isoform X1 [K09448]
  TEAD2 (120615577): transcriptional enhancer factor TEF-4 [K09448]
  RASSF1 (120582387): ras association domain-containing protein 1 isoform X1 [K09850]
  RASSF4 (120589900): Ras association domain-containing protein 2/4 [K09851]
  RASSF2 (120603427): Ras association domain-containing protein 2/4 [K09851]
  RASSF6 (120588196): ras association domain-containing protein 6 isoform X1 [K09854]
  DCHS1 (120590227): protocadherin-16/23 [K16507]
  DCHS2 (120613271): protocadherin-16/23 [K16507]
  FAT4 (120616238): protocadherin Fat 4 [K16669]
  LIMD1 (120582260): LIM domain-containing protein 1 isoform X1 [K16682]
  AJUBA (120593773): LIM domain-containing protein ajuba isoform X1 [K16682]
  120622843: Wilms tumor protein 1-interacting protein isoform X1 [K16682]
  NF2 (120601977): merlin isoform X1 [K16684]
  WWC1 (120614595): protein KIBRA isoform X1 [K16685]
  SAV1 (120604447): protein salvador homolog 1 [K16686]
  YAP1 (120618087): transcriptional coactivator YAP1 isoform X1 [K16687]
  WWTR1 (120596579): WW domain-containing transcription regulator protein 1 [K16820]
  FRMD1 (120617953): FERM domain-containing protein 1 [K16821]
  FRMD6 (120604432): FERM domain-containing protein 6 isoform X1 [K16822]
